One subsystem of PS_utrecht_gapfilled_RCH2-xylose (NJPBioInfoProjects/bf768_final_project_psimiae_database), a genome-scale metabolic model of an organism or community that the file does not name: 4 reactions and 25 genes.
The model file names no subsystems; reactions are grouped by the subsystem or pathway that their identifiers have in BiGG, VMH, KEGG or MetaCyc, so a group may be only a fragment of its pathway.

- H+ [extracellular space] + Nitrite [extracellular space] <=> H+ [cytosol] + Nitrite [cytosol]. nitrite transport in via proton symport, reversible, encoded by PS417_15725. MetaNetX MNXR101984.
- H2O [cytosol] + ATP [cytosol] + Phosphate [extracellular space] => ADP [cytosol] + 2 Phosphate [cytosol] + H+ [cytosol]. phosphate-transporting ATPase (EC 7.3.2.1, 3.6.3.27), encoded by PS417_27900 and PS417_24265 and PS417_16750 and PS417_17490 and PS417_06595 and PS417_07545 and PS417_08380 and PS417_02675 and PS417_20635 and PS417_14415 and PS417_14135 and PS417_19150 and PS417_04105 and PS417_19075 and PS417_16235 and PS417_17985 and PS417_26325 and PS417_04375 and PS417_16240 and PS417_08080 and PS417_13100 and PS417_17775 and PS417_27480 and PS417_12700. MetaNetX MNXR102870.
- H2O [cytosol] + ATP [cytosol] + fe3 [extracellular space] => ADP [cytosol] + Phosphate [cytosol] + H+ [cytosol] + fe3 [cytosol]. ATP phosphohydrolase (ferric-ion-transporting) (EC 3.6.3.30), no gene assigned. Rhea 12333; MetaNetX MNXR99525.
- Enterobactin + fe3 => Fe-enterochlin in the extracellular space. enterobactin Fe(III) binding (spontaneous), no gene assigned. MetaNetX MNXR135812.

Subsystem: Inorganic Ion Transport and Metabolism